De Novo Triacylglycerol Biosynthesis TG(20:0/20:4(8Z,11Z,14Z,17Z)/22:5(4Z,7Z,10Z,13Z,16Z)) (SMP0076275, PW077291)

Organism: Bos taurus
Category: Metabolic
Propagated by homology from PW020277

Description:
A triglyceride (TG, triacylglycerol, TAG, or triacylglyceride) is an ester derived from glycerol and three fatty acids. Triglycerides are the main constituents of body fat in humans and other animals, as well as vegetable fat. They are also present in the blood to enable the bidirectional transference of adipose fat and blood glucose from the liver, and are a major component of human skin oils (Wikipedia). De novo biosynthesis of triglycerides is also known as the phosphatidic acid pathway, and it is mainly associated with the liver and adipose tissue. All membrane-localized enzymes are coloured dark green in the image. First, dihydroxyacetone phosphate (or glycerone phosphate) from glycolysis is used by the cytosolic enzyme glycerol-3-phosphate dehydrogenase [NAD(+)] to synthesize sn-glycerol 3-phosphate. Second, the mitochondrial outer membrane enzyme glycerol-3-phosphate acyltransferase esterifies an acyl-group to the sn-1 position of sn-glycerol 3-phosphate to form 1-acyl-sn-glycerol 3-phosphate (lysophosphatidic acid or LPA). The next three steps are localized to the endoplasmic reticulum membrane. The enzyme 1-acyl-sn-glycerol-3-phosphate acyltransferase converts LPA into phosphatidic acid (1,2-diacyl-sn-glycerol 3-phosphate) by esterifying an acyl-group to the sn-2 position of the glycerol backbone. Next, magnesium-dependent phosphatidate phosphatase catalyzes the conversion of phosphatidic acid into diacylglycerol. Last, the enzyme diacylglycerol O-acyltransferase synthesizes triacylglycerol from diacylglycerol and a fatty acyl-CoA.

Reactions:
1. NADH + Dihydroxyacetone phosphate + Hydrogen Ion => NAD + Glycerol 3-phosphate; catalyst: Glycerol-3-phosphate dehydrogenase [NAD(+)], cytoplasmic (GPD1)
2. Eicosanoyl-CoA + Glycerol 3-phosphate => Coenzyme A + LPA(20:0/0:0); catalyst: Dihydroxyacetone phosphate acyltransferase (GNPAT)
3. Transport: LPA(20:0/0:0) [Mitochondrial Outer Membrane] => LPA(20:0/0:0) [Endoplasmic Reticulum Membrane]
4. LPA(20:0/0:0) + Eicosatetraenoyl-CoA => Coenzyme A + PA(20:0/20:4(8Z,11Z,14Z,17Z)); catalyst: 1-acyl-sn-glycerol-3-phosphate acyltransferase alpha (AGPAT1)
5. PA(20:0/20:4(8Z,11Z,14Z,17Z)) + Water => DG(20:0/20:4(8Z,11Z,14Z,17Z)/0:0) + Phosphate; catalyst: Lipin 1 (LPIN1)
6. Osbondoyl-CoA + DG(20:0/20:4(8Z,11Z,14Z,17Z)/0:0) => Coenzyme A + TG(20:0/20:4(8Z,11Z,14Z,17Z)/22:5(4Z,7Z,10Z,13Z,16Z)); catalyst: Diacylglycerol O-acyltransferase 1 (DGAT1)

Linked pathways:
Glycolysis via Dihydroxyacetone phosphate

Proteins:
Glycerol-3-phosphate dehydrogenase [NAD(+)], cytoplasmic (GPD1, Q5EA88); Dihydroxyacetone phosphate acyltransferase (GNPAT, A4IF87); Lipin 1 (LPIN1, E1BPE8); Diacylglycerol O-acyltransferase 1 (DGAT1, Q8MK44); 1-acyl-sn-glycerol-3-phosphate acyltransferase alpha (AGPAT1, Q95JH2)

Metabolites:
Coenzyme A; DG(20:0/20:4(8Z,11Z,14Z,17Z)/0:0); Dihydroxyacetone phosphate; Eicosanoyl-CoA; Eicosatetraenoyl-CoA; Glycerol 3-phosphate; Hydrogen Ion; LPA(20:0/0:0); NAD; NADH; Osbondoyl-CoA; PA(20:0/20:4(8Z,11Z,14Z,17Z)); Phosphate; TG(20:0/20:4(8Z,11Z,14Z,17Z)/22:5(4Z,7Z,10Z,13Z,16Z)); Water

References:
PMID 8944226